Path2Models BMID000000140764: Reactions with no subsystem (part 3 of 4)
Organism: Thermosipho africanus (strain TCF52B)
529 reactions and 292 genes.

263. MNXR62077_i, EC 6.2.1.17
   diphosphate(3-) + AMP + propanoyl-CoA ⇌ CoA + ATP + propionate  (intracellular)

264. MNXR14429_i, EC 3.1.3.2, 3.6.1.29, 3.6.1.5
   H(+) + 2 H(+) + UMP(2-) + 2 phosphate ⇌ UTP (3-) + 2 H2O  (intracellular)

265. MNXR63793_i, EC 2.3.1.41
   H(+) + a hexanoyl-[acp] + malonyl-CoA ⇌ CoA + CO(2) + a 3-oxo-octanoyl-[acp]  (intracellular)
   Genes: MetaCyc_GJOH_1831_MONOMER

266. MNXR37881_i, EC 2.3.1.41
   CO(2) + a 3-oxo-octanoyl-[acp] + holo-[acyl-carrier protein] ⇌ a malonyl-[acp] + a hexanoyl-[acp]  (intracellular)

267. RXN3O-1803
   a palmitoyl-[acp] + a malonyl-[acp] ⇌ a 3-oxo-stearoyl-[acp] + CO(2) + holo-[acyl-carrier protein]  (intracellular)

268. MNXR63788_i, EC 2.3.1.41
   H(+) + a palmitoyl-[acp] + malonyl-CoA ⇌ a 3-oxo-stearoyl-[acp] + CoA + CO(2)  (intracellular)
   Genes: MetaCyc_GJOH_1831_MONOMER

269. MNXR63794_i, EC 2.3.1.41
   H(+) + an octanoyl-[acp] + malonyl-CoA ⇌ CoA + CO(2) + a 3-oxo-decanoyl-[acp]  (intracellular)
   Genes: MetaCyc_GJOH_1831_MONOMER

270. MNXR37882_i, EC 2.3.1.41
   CO(2) + a 3-oxo-decanoyl-[acp] + holo-[acyl-carrier protein] ⇌ an octanoyl-[acp] + a malonyl-[acp]  (intracellular)

271. MNXR64018_i, EC 2.3.1.41
   a cis-delta19-C38:1-[acp] + a malonyl-[acp] ⇌ a cis-delta21-3-oxo-C40:1-[acp] + CO(2) + holo-[acyl-carrier protein]  (intracellular)

272. MNXR37883_i, EC 2.3.1.41
   CO(2) + a 3-oxo-dodecanoyl-[acp] + holo-[acyl-carrier protein] ⇌ a decanoyl-[acp] + a malonyl-[acp]  (intracellular)

273. MNXR63795_i, EC 2.3.1.41
   H(+) + a decanoyl-[acp] + malonyl-CoA ⇌ CoA + CO(2) + a 3-oxo-dodecanoyl-[acp]  (intracellular)
   Genes: MetaCyc_GJOH_1831_MONOMER

274. MNXR55115_i, EC 3.5.1.6
   H(+) + H(+) + 3-ureido-isobutyrate + H2O ⇌ CO(2) + NH4(+) + (R)-3-aminoisobutyric acid zwitterion  (intracellular)
   Genes: MetaCyc_GJOH_1366_MONOMER

275. MNXR24531_i, EC 2.3.1.41
   CoA + CO(2) + a 3-oxo-behenoyl-[acp] ⇌ icosanoyl-CoA(4-) + a malonyl-[acp]  (intracellular)
   Genes: MetaCyc_GJOH_1831_MONOMER

276. MNXR37884_i, EC 2.3.1.41
   CO(2) + a 3-oxo-myristoyl-[acp] + holo-[acyl-carrier protein] ⇌ a dodecanoyl-[acp] + a malonyl-[acp]  (intracellular)

277. MNXR47463_i, EC 2.3.1.41
   CO(2) + an acetoacetyl-[acp] + holo-[acyl-carrier protein] ⇌ acetyl-[acyl-carrier protein] + a malonyl-[acp]  (intracellular)

278. MNXR37931_i
   a cis-Δ3-decenoyl-[acp] + a malonyl-[acp] ⇌ a 3-oxo-cis-Δ5-dodecenoyl-[acp] + CO(2) + holo-[acyl-carrier protein]  (intracellular)
   Genes: MetaCyc_GJOH_1831_MONOMER

279. MNXR63775_i, EC 3.1.2.14
   H2O + a stearoyl-[acp] ⇌ H(+) + stearate + holo-[acyl-carrier protein]  (intracellular)

280. MNXR36778_i, EC 2.3.1.179
   a 3-oxo-cis-vaccenoyl-[acp] + CO(2) + holo-[acyl-carrier protein] ⇌ a palmitoleoyl-[acp] + a malonyl-[acp]  (intracellular)

281. MNXR62388_i, EC 2.3.1.180
   a 3-oxo-glutaryl-[acp] methyl ester + CoA + CO(2) ⇌ a malonyl-[acp] + malonyl-CoA methyl ester  (intracellular)

282. MNXR37790_i
   a 3-oxo-petroslinoyl-[acp] + CO(2) + holo-[acyl-carrier protein] ⇌ a Δ4-hexadecenoyl-[acp] + a malonyl-[acp]  (intracellular)

283. MNXR62389_i, EC 2.1.1.197
   S-adenosyl-L-homocysteine + malonyl-CoA methyl ester ⇌ S-adenosyl-L-methionine + malonyl-CoA  (intracellular)

284. MNXR63796_i, EC 2.3.1.41
   H(+) + a dodecanoyl-[acp] + malonyl-CoA ⇌ CoA + CO(2) + a 3-oxo-myristoyl-[acp]  (intracellular)
   Genes: MetaCyc_GJOH_1831_MONOMER

285. MNXR22886_i, EC 4.1.1.72
   H(+) + 3-methyl-2-oxobutanoate ⇌ CO(2) + isobutyraldehyde  (intracellular)

286. MNXR22890_i, EC 1.1.1.1
   H(+) + NADH(2-) + isobutyraldehyde ⇌ isobutanol + NAD(+)  (intracellular)
   Genes: MetaCyc_GJOH_381_MONOMER

287. MNXR61473_i, EC 1.8.1.4
   H(+) + NADH(2-) + a [lipoyl-carrier protein] N6-lipoyl-L-lysine ⇌ a [lipoyl-carrier protein] N6-dihydrolipoyl-L-lysine + NAD(+)  (intracellular)
   Genes: MetaCyc_GJOH_57_MONOMER

288. Dihydrolipoamide:NAD+ oxidoreductase, EC 1.8.1.4
   H(+) + NADH(2-) + lipoamide ⇌ (R)-dihydrolipoamide + NAD(+)  (intracellular)
   Genes: MetaCyc_GJOH_57_MONOMER

289. MNXR22918_i, EC 1.8.1.4
   H(+) + NADH(2-) + an [apo BCAA dehydrogenase E2 protein] N6-lipoyl-L-lysine ⇌ an [apo BCAA dehydrogenase E2 protein] N6-dihydrolipoyl-L-lysine + NAD(+)  (intracellular)

290. MNXR37192_i, EC 2.3.1.168
   2-methylbutanoyl-CoA + an [apo BCAA dehydrogenase E2 protein] N6-dihydrolipoyl-L-lysine ⇌ [lipoamide acyltransferase] N6-S-[2-methylbutanoyl]dihydrolipoyl-L-lysine + CoA  (intracellular)

291. MNXR20554_i, EC 1.2.4.4
   (S)-3-methyl-2-oxovalerate + an [apo BCAA dehydrogenase E2 protein] N6-lipoyl-L-lysine ⇌ [lipoamide acyltransferase] N6-S-[2-methylbutanoyl]dihydrolipoyl-L-lysine + CO(2)  (intracellular)

292. R03758, EC 1.1.1.103
   2 H(+) + L-2-amino-3-oxobutanoate ⇌ ammonioacetone + CO(2)  (intracellular)

293. MNXR62608_i, EC 4.1.1.32
   CO(2) + phosphoenolpyruvate + IDP ⇌ ITP(3-) + oxaloacetate  (intracellular)
   Genes: MetaCyc_GJOH_1505_MONOMER

294. MNXR6776_i, EC 4.1.1.31
   oxaloacetate + phosphate ⇌ bicarbonate + phosphoenolpyruvate  (intracellular)

295. MNXR20175_i, EC 6.3.4.14
   H(+) + a carboxylated-biotinylated [BCCP dimer] + ADP + phosphate ⇌ ATP + bicarbonate + a biotinylated [BCCP dimer]  (intracellular)

296. R07641, EC 6.3.4.16, 6.3.5.5
   2 H(+) + carbamoyl phosphate(2-) + 2 ADP + phosphate ⇌ NH4(+) + 2 ATP + bicarbonate  (intracellular)

297. MNXR61852_i, EC 6.4.1.2
   H(+) + ADP + phosphate + malonyl-CoA ⇌ acetyl-CoA(4-) + ATP + bicarbonate  (intracellular)
   Genes: MetaCyc_GJOH_1452_MONOMER

298. MNXR62080_i, EC 6.4.1.3
   H(+) + ADP + phosphate + (S)-methylmalonyl-CoA ⇌ ATP + bicarbonate + propanoyl-CoA  (intracellular)
   Genes: MetaCyc_GJOH_1452_MONOMER

299. MNXR62028_i, EC 2.3.1.9
   CoA + 2-methylacetoacetyl-CoA(4-) ⇌ acetyl-CoA(4-) + propanoyl-CoA  (intracellular)
   Genes: MetaCyc_GJOH_1475_MONOMER

300. MNXR62625_i, EC 2.3.1.9
   CoA + β-ketovaleryl-CoA ⇌ acetyl-CoA(4-) + propanoyl-CoA  (intracellular)
   Genes: MetaCyc_GJOH_1475_MONOMER

301. MNXR62031_i, EC 4.1.1.41
   H(+) + (S)-methylmalonyl-CoA ⇌ CO(2) + propanoyl-CoA  (intracellular)
   Genes: MetaCyc_GJOH_1452_MONOMER

302. MNXR63862_i, EC 4.1.1.41
   H(+) + (R)-methylmalonyl-CoA ⇌ CO(2) + propanoyl-CoA  (intracellular)
   Genes: MetaCyc_GJOH_1452_MONOMER

303. MNXR63219_i
   H(+) + a 2(R)-hydroperoxy fatty acid ⇌ CO(2) + H2O + fatty aldehyde  (intracellular)

304. MNXR64061_i, EC 6.4.1.3
   H(+) + 2-carboxyl-cerotoyl-CoA ⇌ hexacosanoyl-CoA + CO(2)  (intracellular)
   Genes: MetaCyc_GJOH_1452_MONOMER

305. (S)-3-methyl-2-oxopentanoate:NAD+ 2-oxidoreductase (CoA-methylbutanoylating), EC 1.2.1.-, 1.2.1.25
   CoA + (S)-3-methyl-2-oxovalerate + NAD(+) ⇌ NADH(2-) + CO(2) + 2-methylbutanoyl-CoA  (intracellular)
   Genes: MetaCyc_GJOH_57_MONOMER

306. MNXR36760_i, EC 1.3.8.5
   an oxidized electron-transfer flavoprotein + 2-methylbutanoyl-CoA ⇌ a reduced electron-transfer flavoprotein + 2-methylbut-2-enoyl-CoA  (intracellular)

307. MNXR20413_i, EC 1.3.8.-
   an oxidized electron-transfer flavoprotein + glutaryl-CoA(5-) ⇌ a reduced electron-transfer flavoprotein + trans-glutaconyl-CoA  (intracellular)

308. MNXR20180_i, EC 1.3.8.1
   crotonoyl-CoA(4-) + a reduced electron-transfer flavoprotein ⇌ an oxidized electron-transfer flavoprotein + butanoyl-CoA  (intracellular)
   Genes: MetaCyc_GJOH_748_MONOMER

309. MNXR61623_i, EC 2.8.3.9
   acetoacetate + butanoyl-CoA ⇌ butyrate + acetoacetyl-CoA  (intracellular)
   Genes: MetaCyc_GJOH_1476_MONOMER

310. MNXR61851_i, EC 2.3.1.9
   CoA + acetoacetyl-CoA ⇌ 2 acetyl-CoA(4-)  (intracellular)
   Genes: MetaCyc_GJOH_1475_MONOMER

311. MNXR63875_i, EC 6.4.1.2
   a biotinylated [BCCP dimer] + malonyl-CoA ⇌ a carboxylated-biotinylated [BCCP dimer] + acetyl-CoA(4-)  (intracellular)

312. Acyl-CoA:beta-D-galactoside 6-acetyltransferase, EC 2.3.1.18
   CoA + 6-O-acetyl-beta-D-galactoside ⇌ acetyl-CoA(4-) + a beta-D-galactoside  (intracellular)
   Genes: MetaCyc_GJOH_893_MONOMER

313. MNXR61701_i, EC 3.2.1.23
   H2O + a beta-D-galactoside ⇌ beta-D-galactose + a non galactosylated galactose acceptor  (intracellular)
   Genes: MetaCyc_GJOH_796_MONOMER or MetaCyc_GJOH_1614_MONOMER or MetaCyc_GJOH_1966_MONOMER

314. MNXR22118_i, EC 3.2.1.23
   2 H2O + XLLG xyloglucan oligosaccharide ⇌ 2 beta-D-galactose + XXXG xyloglucan oligosaccharide  (intracellular)
   Genes: MetaCyc_GJOH_796_MONOMER or MetaCyc_GJOH_1614_MONOMER or MetaCyc_GJOH_1966_MONOMER

315. MNXR61892_i, EC 3.2.1.108, 3.2.1.23
   H2O + alpha-lactose ⇌ beta-D-glucose + beta-D-galactose  (intracellular)
   Genes: MetaCyc_GJOH_796_MONOMER or MetaCyc_GJOH_1614_MONOMER or MetaCyc_GJOH_1966_MONOMER

316. 3-Ketolactose galactohydrolase, EC 3.2.1.23
   H2O + 3'-ketolactose ⇌ beta-D-glucose + 3-keto-beta-D-galactose  (intracellular)
   Genes: MetaCyc_GJOH_796_MONOMER or MetaCyc_GJOH_1614_MONOMER or MetaCyc_GJOH_1966_MONOMER

317. MNXR19767_i, EC 3.2.1.39
   H2O + a 1,3-β-D-glucan ⇌ beta-D-glucose + a 1,3-β-D-glucan  (intracellular)
   Genes: MetaCyc_GJOH_292_MONOMER

318. MNXR39733_i
   beta-D-glucose + alpha-maltoheptaose ⇌ alpha-maltohexaose + beta-maltose  (intracellular)
   Genes: MetaCyc_GJOH_1037_MONOMER

319. MNXR39730_i, EC 2.4.1.25
   beta-D-glucose + alpha-maltotetraose ⇌ alpha-maltotriose + beta-maltose  (intracellular)
   Genes: MetaCyc_GJOH_1037_MONOMER

320. MNXR62566_i, EC 2.4.1.25
   linear maltodextrin + alpha-D-glucose ⇌ linear maltodextrin + beta-maltose  (intracellular)
   Genes: MetaCyc_GJOH_1037_MONOMER

321. MNXR63227_i, EC 3.2.1.68
   H2O + glycogen ⇌ linear maltodextrin  (intracellular)
   Genes: MetaCyc_GJOH_1414_MONOMER

322. MNXR61837_i, EC 5.4.99.15
   linear maltodextrin ⇌ a maltooligosyl-trehalose  (intracellular)

323. MNXR61690_i, EC 3.2.1.141
   alpha,alpha-trehalose + linear maltodextrin ⇌ a maltooligosyl-trehalose  (intracellular)
   Genes: MetaCyc_GJOH_977_MONOMER

324. MNXR62565_i, EC 3.2.1.-
   starch + H2O ⇌ D-glucopyranose + linear maltodextrin + beta-maltose  (intracellular)
   Genes: MetaCyc_GJOH_977_MONOMER

325. MNXR61672_i, EC 3.2.1.1
   starch + H2O ⇌ glucose + beta-maltose  (intracellular)
   Genes: MetaCyc_GJOH_977_MONOMER

326. MNXR39720_i, EC 3.2.1.20
   H2O + alpha-maltotriose ⇌ beta-maltose + alpha-D-glucose  (intracellular)
   Genes: MetaCyc_GJOH_1857_MONOMER or MetaCyc_GJOH_1955_MONOMER or MetaCyc_GJOH_2011_MONOMER

327. MNXR61970_i, EC 2.4.1.18
   alpha-D-glucose ⇌ glycogen  (intracellular)
   Genes: MetaCyc_GJOH_534_MONOMER

328. MNXR61973_i, EC 2.4.1.1
   limit dextrin + alpha-D-glucose 1-phosphate(2-) ⇌ glycogen + phosphate  (intracellular)
   Genes: MetaCyc_GJOH_72_MONOMER

329. MNXR61972_i, EC 2.4.1.21
   ADP + alpha-D-glucose ⇌ ADP-D-glucose + alpha-D-glucose  (intracellular)
   Genes: MetaCyc_GJOH_300_MONOMER

330. MNXR22483_i, EC 2.4.1.25
   a long-linear glucan + alpha-D-glucose ⇌ a short glucan  (intracellular)
   Genes: MetaCyc_GJOH_1037_MONOMER

331. MNXR19790_i, EC 3.2.1.73
   lichenan + H2O ⇌ a short glucan  (intracellular)
   Genes: MetaCyc_GJOH_292_MONOMER

332. MNXR22480_i, EC 3.2.1.1
   H2O + a long-linear glucan ⇌ a short glucan  (intracellular)
   Genes: MetaCyc_GJOH_977_MONOMER

333. MNXR61734_i, EC 3.2.1.1, 3.2.1.98
   H2O + alpha-D-glucose ⇌ alpha-maltohexaose + alpha-D-glucose  (intracellular)
   Genes: MetaCyc_GJOH_977_MONOMER

334. MNXR61869_i, EC 3.2.1.1
   H2O + alpha-D-glucose ⇌ alpha-maltopentaose + alpha-D-glucose  (intracellular)
   Genes: MetaCyc_GJOH_977_MONOMER

335. MNXR62020_i, EC 3.2.1.20
   H2O + alpha-D-glucose ⇌ alpha-D-glucose + alpha-D-glucose  (intracellular)
   Genes: MetaCyc_GJOH_1857_MONOMER or MetaCyc_GJOH_1955_MONOMER or MetaCyc_GJOH_2011_MONOMER

336. MNXR14493_i, EC 3.2.1.107, 3.2.1.20, 3.2.1.22, 3.2.1.48, 3.2.1.84
   H2O + alpha-maltose ⇌ 2 alpha-D-glucose  (intracellular)
   Genes: MetaCyc_GJOH_1857_MONOMER or MetaCyc_GJOH_2011_MONOMER

337. MNXR61962_i, EC 5.3.1.5
   D-glucopyranose ⇌ keto-D-fructose  (intracellular)
   Genes: MetaCyc_GJOH_1075_MONOMER

338. MNXR37417_i, EC 2.7.1.4
   H(+) + ADP + beta-D-fructofuranose 6-phosphate(2-) ⇌ keto-D-fructose + ATP  (intracellular)
   Genes: MetaCyc_GJOH_1376_MONOMER

339. MNXR62592_i, EC 2.4.1.25
   alpha-maltotriose + glucan ⇌ D-glucopyranose + glucan  (intracellular)
   Genes: MetaCyc_GJOH_1037_MONOMER

340. MNXR39737_i, EC 2.4.1.1
   alpha-maltotriose + alpha-D-glucose 1-phosphate(2-) ⇌ alpha-maltotetraose + phosphate  (intracellular)
   Genes: MetaCyc_GJOH_72_MONOMER

341. MNXR63884_i, EC 3.2.1.33
   H2O + limit dextrin ⇌ alpha-maltotetraose + a debranched limit dextrin  (intracellular)
   Genes: MetaCyc_GJOH_1414_MONOMER

342. MNXR37839_i, EC 2.4.1.1
   alpha-D-glucose 1-phosphate(2-) ⇌ a debranched limit dextrin + phosphate  (intracellular)
   Genes: MetaCyc_GJOH_72_MONOMER

343. MNXR19762_i, EC 3.2.1.33
   beta-D-glucose + a debranched limit dextrin ⇌ a limit dextrin with short branches + H2O  (intracellular)

344. MNXR63669_i, EC 2.4.1.25
   limit dextrin ⇌ a limit dextrin with short branches  (intracellular)
   Genes: MetaCyc_GJOH_1037_MONOMER

345. MNXR59098_i, EC 3.2.1.135, 3.2.1.41, 3.2.1.54
   H2O + pullulans ⇌ alpha-maltotriose  (intracellular)
   Genes: MetaCyc_GJOH_859_MONOMER

346. MNXR20123_i, EC 3.2.1.22
   H2O + beta-melibiose ⇌ beta-D-glucose + alpha-D-galactose  (intracellular)
   Genes: MetaCyc_GJOH_1084_MONOMER or MetaCyc_GJOH_1615_MONOMER

347. MNXR19791_i, EC 3.2.1.74
   beta-D-glucose + a 1,4-β-D-glucan ⇌ a 1,4-β-D-glucan  (intracellular)
   Genes: MetaCyc_GJOH_1982_MONOMER

348. MNXR63104_i, EC 3.2.1.21
   H2O + neolinustatin ⇌ beta-D-glucose + lotaustralin  (intracellular)
   Genes: MetaCyc_GJOH_1982_MONOMER

349. MNXR23025_i, EC 3.2.1.21
   H2O + cis-beta-D-glucosyl-2-hydroxycinnamate ⇌ beta-D-glucose + cis-2-coumarate  (intracellular)
   Genes: MetaCyc_GJOH_1982_MONOMER

350. cellobiose glucohydrolase, EC 3.2.1.108, 3.2.1.21, 3.2.1.74
   2 beta-D-glucose ⇌ beta-cellobiose + H2O  (intracellular)
   Genes: MetaCyc_GJOH_1982_MONOMER

351. MNXR63102_i, EC 3.2.1.21
   H2O + (R)-4-hydroxymandelonitrile beta-D-glucoside ⇌ beta-D-glucose + hydrogen cyanide + 4-hydroxybenzaldehyde  (intracellular)
   Genes: MetaCyc_GJOH_1982_MONOMER

352. MNXR63103_i, EC 3.2.1.21
   H2O + linustatin ⇌ beta-D-glucose + linamarin  (intracellular)
   Genes: MetaCyc_GJOH_1982_MONOMER

353. MNXR49061_i, EC 3.2.1.21
   beta-D-glucose + a non glucosylated glucose acceptor ⇌ beta-D-glucoside + H2O  (intracellular)
   Genes: MetaCyc_GJOH_1982_MONOMER

354. MNXR20373_i, EC 2.7.1.6
   H(+) + alpha-D-galactose 1-phosphate(2-) + ADP ⇌ ATP + alpha-D-galactose  (intracellular)
   Genes: MetaCyc_GJOH_1617_MONOMER

355. MNXR21524_i, EC 3.2.1.22
   stachyose + H2O ⇌ alpha-D-galactose + raffinose  (intracellular)
   Genes: MetaCyc_GJOH_1084_MONOMER or MetaCyc_GJOH_1615_MONOMER

356. MNXR6513_i, EC 3.2.1.-, 3.2.1.22
   H2O + raffinose ⇌ sucrose + alpha-D-galactose  (intracellular)
   Genes: MetaCyc_GJOH_1084_MONOMER or MetaCyc_GJOH_1615_MONOMER

357. MNXR62547_i, EC 3.2.1.22
   A + alpha-D-galactose ⇌ H2O + alpha-D-galactoside  (intracellular)
   Genes: MetaCyc_GJOH_1084_MONOMER or MetaCyc_GJOH_1615_MONOMER

358. MNXR8754_i, EC 5.1.3.3, 5.1.3.-
   beta-D-galactose ⇌ alpha-D-galactose  (intracellular)
   Genes: MetaCyc_GJOH_249_MONOMER

359. MNXR22116_i, EC 3.2.1.23
   H2O + XXLG xyloglucan oligosaccharide ⇌ beta-D-galactose + XXXG xyloglucan oligosaccharide  (intracellular)
   Genes: MetaCyc_GJOH_796_MONOMER or MetaCyc_GJOH_1614_MONOMER or MetaCyc_GJOH_1966_MONOMER

360. MNXR22117_i, EC 3.2.1.23
   H2O + XLXG xyloglucan oligosaccharide ⇌ beta-D-galactose + XXXG xyloglucan oligosaccharide  (intracellular)
   Genes: MetaCyc_GJOH_796_MONOMER or MetaCyc_GJOH_1614_MONOMER or MetaCyc_GJOH_1966_MONOMER

361. MNXR63000_i
   H(+) + CoA + H2O + N-acetylglutaminylglutamine ⇌ acetyl-CoA(4-) + 2 L-glutamine zwitterion  (intracellular)

362. 2-amino-4-ketopentanoate thiolase, EC 2.3.1.-
   CoA + 2-amino-4-oxopentanoic acid zwitterion ⇌ D-alanine zwitterion + acetyl-CoA(4-)  (intracellular)

363. MNXR21182_i
   4 H2O + 2 a peptidoglycan dimer (mycobacteria) ⇌ H(+) + a peptidoglycan with D,D cross-links (mycobacteria) + 4 D-alanine zwitterion + ω, mono-trans,octa-cis-decaprenyl diphosphate  (intracellular)

364. MNXR21372_i, EC 2.4.1.-
   H(+) + ω, mono-trans,octa-cis-decaprenyl diphosphate + a peptidoglycan dimer (mycobacteria) ⇌ 2 N-acetylglucosamine--N-acetylmuramyl-(pentapeptide) pyrophosphoryl-decaprenol  (intracellular)

365. MNXR62270_i, EC 2.4.1.227
   H(+) + N-acetylglucosamine--N-acetylmuramyl-(pentapeptide) pyrophosphoryl-decaprenol + UDP ⇌ N-acetylmuramoyl-pentapeptide-diphospho-decaprenol + UDP-N-acetyl-alpha-D-glucosamine(2-)  (intracellular)
   Genes: MetaCyc_GJOH_1180_MONOMER

366. MNXR62269_i, EC 2.7.8.-
   UDP-N-acetylmuramoyl-L-alanyl-D-glutamyl-6-carboxy-L-lysyl-D-alanyl-D-alanine + trans,octacis-decaprenyl phosphate ⇌ N-acetylmuramoyl-pentapeptide-diphospho-decaprenol + UMP(2-)  (intracellular)
   Genes: MetaCyc_GJOH_927_MONOMER

367. RXN-14025
   UMP(2-) + H2O ⇌ uridine + phosphate  (intracellular)
   Genes: MetaCyc_GJOH_365_MONOMER

368. MNXR6175_i, EC 3.2.2.3
   H2O + uridine ⇌ uracil + aldehydo-D-ribose  (intracellular)

369. MNXR5507_i, EC 3.2.2.-
   H2O + cytidine ⇌ aldehydo-D-ribose + cytosine  (intracellular)

370. MNXR20082_i, EC 3.2.2.7
   H2O + adenosine ⇌ adenine + aldehydo-D-ribose  (intracellular)

371. MNXR62118_i, EC 2.7.1.15
   H(+) + ADP + D-ribose 5-phosphate ⇌ aldehydo-D-ribose + ATP  (intracellular)
   Genes: MetaCyc_GJOH_691_MONOMER

372. MNXR24255_i
   beta-D-ribose ⇌ aldehydo-D-ribose  (intracellular)

373. MNXR21687_i, EC 2.4.2.1
   5'-deoxy-5'-fluoroadenosine + phosphate ⇌ 5-fluoro-5-deoxy-D-ribose-1-phosphate + adenine  (intracellular)
   Genes: MetaCyc_GJOH_985_MONOMER or MetaCyc_GJOH_1899_MONOMER

374. MNXR21667_i, EC 2.4.2.1
   5'-chloro-5'-deoxyadenosine + phosphate ⇌ 5-chloro-5-deoxyribose 1-phosphate + adenine  (intracellular)
   Genes: MetaCyc_GJOH_985_MONOMER or MetaCyc_GJOH_1899_MONOMER

375. MNXR24120_i, EC 2.4.99.17
   2 H(+) + an epoxyqueuosine34 in tRNA + adenine + L-methionine zwitterion ⇌ a 7-aminomethyl-7-deazaguanosine34 in tRNA + S-adenosyl-L-methionine  (intracellular)
   Genes: MetaCyc_GJOH_284_MONOMER

376. MNXR63854_i, EC 2.4.2.29
   7-ammoniomethyl-7-deazaguanine + a guanine34 in tRNA ⇌ a 7-aminomethyl-7-deazaguanosine34 in tRNA + guanine  (intracellular)
   Genes: MetaCyc_GJOH_1772_MONOMER

377. MNXR49698_i, EC 2.1.1.-
   S-adenosyl-L-homocysteine + a methylated methyl acceptor ⇌ S-adenosyl-L-methionine + a demethylated methyl acceptor  (intracellular)

378. S-adenosyl-L-methionine:fluoride adenosyltransferase, EC 2.5.1.63
   5'-deoxy-5'-fluoroadenosine + L-methionine zwitterion ⇌ S-adenosyl-L-methionine + fluoride  (intracellular)

379. MNXR24277_i
   S-adenosyl-L-homocysteine + a methylated ribosomal protein L11 ⇌ S-adenosyl-L-methionine + a non-methylated ribosomal protein L11  (intracellular)
   Genes: MetaCyc_GJOH_426_MONOMER

380. MNXR24137_i, EC 3.2.2.27
   uracil + an AP(apurinic or apyrimidinic) site created by glycosylic bond cleavage ⇌ a DNA with uracil  (intracellular)
   Genes: MetaCyc_GJOH_400_MONOMER

381. MNXR64216_i, EC 3.6.1.45
   H2O + UDP-sugar ⇌ 2 H(+) + alpha-D-hexose 1-phosphate(2-) + UMP(2-)  (intracellular)
   Genes: MetaCyc_GJOH_365_MONOMER

382. MNXR37391_i, EC 2.7.8.13
   ditrans,octacis-undecaprenyl phosphate + UDP-N-acetylmuramoyl-L-alanyl-γ-D-glutamyl-L-lysyl-D-alanine ⇌ N-acetylmuramoyl-L-alanyl-γ-D-glutamyl-L-lysyl- D-alanyl-diphosphoundecaprenol + UMP(2-)  (intracellular)
   Genes: MetaCyc_GJOH_927_MONOMER

383. MNXR36198_i, EC 2.7.8.13
   UDP-N-acetylmuramoyl-L-alanyl-gamma-D-glutamyl-L-lysyl-D-alanyl-D-alanine(3-) + ditrans,octacis-undecaprenyl phosphate ⇌ undecaprenyldiphosphonato-N-acetylmuramoyl-L-alanyl-D-gamma-glutamyl-L-lysyl-D-alanyl-D-alanine + UMP(2-)  (intracellular)
   Genes: MetaCyc_GJOH_927_MONOMER

384. MNXR21181_i
   4 H2O + 2 a peptidoglycan dimer (mycobacteria) ⇌ H(+) + a peptidoglycan with L,D cross-links (mycobacteria) + 4 D-alanine zwitterion + ω, mono-trans,octa-cis-decaprenyl diphosphate  (intracellular)

385. MNXR62348_i, EC 3.4.16.4
   a peptidoglycan dimer (meso-diaminopimelate containing) + 2 H2O ⇌ a peptidoglycan with D,D cross-links (meso-diaminopimelate containing) + 2 D-alanine zwitterion + Undecaprenyl diphosphate  (intracellular)
   Genes: MetaCyc_GJOH_1598_MONOMER

386. MNXR61525_i, EC 2.4.1.129
   undecaprenyldiphosphonato-N-acetyl-(N-acetylglucosaminyl)muramoyl-L-alanyl-gamma-D-glutamyl-L-lysyl-D-alanyl-D-alanine + peptidoglycan ⇌ peptidoglycan + Undecaprenyl diphosphate  (intracellular)

387. MNXR63920_i, EC 2.4.1.129
   H(+) + a peptidoglycan dimer (meso-diaminopimelate containing) + Undecaprenyl diphosphate ⇌ 2 N-acetylmuramoyl-L-alanyl-D-glutamyl-meso-2,6-diaminopimelyl-D-alanyl-D-alanine-diphosphoundecaprenyl-N-acetylglucosamine  (intracellular)
   Genes: MetaCyc_GJOH_785_MONOMER

388. MNXR63001_i
   L-glutamate + N-acetylglutaminylglutamine amide ⇌ L-glutamine zwitterion + N-acetylglutaminylglutamine  (intracellular)
   Genes: MetaCyc_GJOH_158_MONOMER

389. MNXR64201_i, EC 4.2.1.17
   H2O + 2-methylbut-2-enoyl-CoA ⇌ 2-methyl-3-hydroxybutyryl-CoA  (intracellular)

390. MNXR61443_i, EC 1.1.1.178
   H(+) + NADH(2-) + 2-methylacetoacetyl-CoA(4-) ⇌ 2-methyl-3-hydroxybutyryl-CoA + NAD(+)  (intracellular)
   Genes: MetaCyc_GJOH_133_MONOMER

391. MNXR23934_i, EC 1.3.1.9
   H(+) + NADH(2-) + a trans-octadec-2-enoyl-[acp] ⇌ a stearoyl-[acp] + NAD(+)  (intracellular)

392. RXN-13872
   NAD(+) ⇌ cyclic ADP-ribose: C15H20N5O13P2 + nicotinamide  (intracellular)

393. RXN-13873
   cyclic ADP-ribose: C15H20N5O13P2 + H2O ⇌ ADP-D-ribose + H(+)  (intracellular)

394. fluoroacetaldehyde:NAD+ oxidoreductase, EC 1.2.1.69
   H2O + fluoroacetaldehyde + NAD(+) ⇌ 2 H(+) + NADH(2-) + fluoroacetate  (intracellular)

395. MNXR22348_i
   NADH(2-) + H2O ⇌ (6S)-6beta-hydroxy-1,4,5,6-tetrahydronicotinamide adenine dinucleotide  (intracellular)

396. Secondary_alcohol:NAD+ oxidoreductase, EC 1.1.1.1, 1.1.1.-
   H(+) + NADH(2-) + ketone ⇌ a secondary alcohol + NAD(+)  (intracellular)
   Genes: MetaCyc_GJOH_381_MONOMER or MetaCyc_GJOH_431_MONOMER

397. MNXR22914_i, EC 1.1.1.1
   H(+) + NADH(2-) + 3-methylthiopropanal ⇌ 3-methylthiopropanol + NAD(+)  (intracellular)
   Genes: MetaCyc_GJOH_381_MONOMER

398. MNXR21100_i, EC 1.1.1.1
   H(+) + NADH(2-) + 3-methoxy-4-hydroxyphenylglycolaldehyde ⇌ 3-methoxy-4-hydroxyphenylglycol + NAD(+)  (intracellular)
   Genes: MetaCyc_GJOH_381_MONOMER

399. RXN66-478
   phytol + NAD(+) ⇌ phytenal: C20H38O + NADH(2-) + H(+)  (intracellular)
   Genes: MetaCyc_GJOH_381_MONOMER

400. MNXR22349_i
   NADH(2-) + H2O ⇌ (6R)-6beta-hydroxy-1,4,5,6-tetrahydronicotinamide adenine dinucleotide  (intracellular)

401. 3-Methylbutanol:NAD(P) oxidoreductase, EC 1.1.1.1, 1.1.1.265
   H(+) + NADH(2-) + 3-methylbutanal ⇌ isoamylol + NAD(+)  (intracellular)
   Genes: MetaCyc_GJOH_381_MONOMER

402. MNXR22689_i, EC 1.1.1.1
   H(+) + NADH(2-) + 3-indoleglycolaldehyde ⇌ NAD(+) + indole-3-glycol  (intracellular)
   Genes: MetaCyc_GJOH_381_MONOMER

403. MNXR11142_i, EC 1.21.4.-, 1.21.4.1
   H(+) + NADH(2-) + D-proline zwitterion ⇌ 5-aminopentanoate + NAD(+)  (intracellular)

404. MNXR22908_i, EC 1.1.1.1
   H(+) + NADH(2-) + 2-methylbutanal ⇌ 2-methylbutan-1-ol + NAD(+)  (intracellular)
   Genes: MetaCyc_GJOH_381_MONOMER

405. MNXR57681_i, EC 3.5.1.-, 3.5.1.19
   pyrazinecarboxamide + H2O ⇌ pyrazine-2-carboxylate + NH4(+)  (intracellular)
   Genes: MetaCyc_GJOH_296_MONOMER

406. MNXR37222_i, EC 2.5.1.61
   4 H(+) + H2O + 4 porphobilinogen(1-) ⇌ 4 H(+) + 4 NH4(+) + hydroxymethylbilane  (intracellular)
   Genes: MetaCyc_GJOH_1108_MONOMER

407. MNXR32575_i, EC 4.2.1.75
   H2O + uroporphyrinogen III(8-) ⇌ hydroxymethylbilane  (intracellular)
   Genes: MetaCyc_GJOH_1109_MONOMER

408. MNXR37037_i, EC 4.3.1.6
   H(+) + NH4(+) + acryloyl-CoA(4-) ⇌ H(+) + β-alanyl-CoA  (intracellular)
   Genes: MetaCyc_GJOH_429_MONOMER

409. MNXR24226_i
   H(+) + NH4(+) ⇌ NH4(+)  (intracellular)